A KEGG organism pathway
Organism: Bacillus amyloliquefaciens TA208 (Prokaryotes > Bacteria > Bacilli > Bacillus)
The steps and any description are KEGG's general ones. This genome's genes are matched to them by orthology.

Genes:
* eno (BAMTA208_17265): enolase [K01689; EC 4.2.1.11]
* pnpA (BAMTA208_08795): polynucleotide phosphorylase/polyadenylase [K00962; EC 2.7.7.8]
* rnr (BAMTA208_17080): ribonuclease R [K12573; EC 3.1.13.1]
* hbs3 (BAMTA208_19755): non-specific DNA-binding protein Hbsu [K05592; EC 5.6.2.7]
* cshA (BAMTA208_02215): DEAD-box ATP-dependent RNA helicase ydbR [K05592; EC 5.6.2.7]
* yocI (BAMTA208_07570): ATP-dependent nucleic acid helicase [K03654; EC 5.6.2.4]
* recQ (BAMTA208_05445): ATP-dependent DNA helicase [K03654; EC 5.6.2.4]
* rho (BAMTA208_18790): transcription termination factor Rho [K03628]
* ymdA (BAMTA208_08660): phosphodiesterase [K18682; EC 3.1.-.-]
* rnjB (BAMTA208_08750): ribonuclease J2 [K12574; EC 3.1.-.-]
* rnjA (BAMTA208_09885): ribonuclease J1 [K12574; EC 3.1.-.-]
* pfkA (BAMTA208_14345): 6-phosphofructokinase [K00850; EC 2.7.1.11]
* dnaK (BAMTA208_13065): molecular chaperone DnaK [K04043]
* groEL (BAMTA208_02800): chaperonin GroEL [K04077; EC 5.6.1.7]
* ymaH (BAMTA208_08465): RNA-binding protein Hfq [K03666]

Name of this pathway: RNA degradation - Bacillus amyloliquefaciens TA208
KEGG pathway baz03018
Class: Genetic Information Processing > Folding, sorting and degradation
